One subsystem of KBase model GCF_000017545.1, a genome-scale metabolic model of Fervidobacterium nodosum Rt17-B1: 9 reactions and 11 genes.
The model file names no subsystems; reactions are grouped by the subsystem or pathway that their identifiers have in BiGG, VMH, KEGG or MetaCyc, so a group may be only a fragment of its pathway.

1. ATP:D-tagatose-6-phosphate 1-phosphotransferase, EC 2.7.1.11, 2.7.1.144, 2.7.1.56
   ATP + D-Tagatose 6-phosphate <=> ADP + H+ + D-Tagatose 1,6-biphosphate  (cytosol)
   Genes: FNOD_RS07070 or (FNOD_RS07025 and FNOD_RS08630 and FNOD_RS08075)
   KEGG R03236

2. UDPglucose 4-epimerase, EC 5.1.3.2
   UDP-glucose <=> UDP-galactose  (cytosol)
   Genes: FNOD_RS00765
   KEGG R00291

3. UDP-D-galactopyranose furanomutase, EC 5.4.99.9
   UDP-galactose <=> UDP-D-galacto-1,4-furanose  (cytosol)
   Genes: FNOD_RS07590
   KEGG R00505

4. UTP:alpha-D-galactose-1-phosphate uridylyltransferase, EC 2.7.7.10
   UTP + D-Galactose 1-phosphate <=> PPi + UDP-galactose  (cytosol)
   Genes: FNOD_RS01565 and FNOD_RS02155
   KEGG R00502

5. a-galactosidase (stachyose), EC 3.2.1.22
   H2O + Stachyose => Galactose + Melitose  (cytosol)
   Genes: FNOD_RS02160 and FNOD_RS07075
   KEGG R06152

6. melibiose galactohydrolase, EC 3.2.1.22
   H2O + Melibiose <=> D-Glucose + Galactose  (cytosol)
   Genes: FNOD_RS02160 and FNOD_RS07075
   KEGG R06091

7. ATP:D-galactose 1-phosphotransferase, EC 2.7.1.6
   ATP + Galactose <=> ADP + H+ + D-Galactose 1-phosphate  (cytosol)
   Genes: FNOD_RS02150
   KEGG R01092

8. Raffinose galactohydrolase, EC 3.2.1.22
   H2O + Melitose => Sucrose + Galactose  (cytosol)
   Genes: FNOD_RS02160 and FNOD_RS07075
   KEGG R06070

9. rxn03838, EC 3.2.1.22
   H2O + Manninotriose => Galactose + Melibiose  (cytosol)
   Genes: FNOD_RS02160 and FNOD_RS07075
   KEGG R06096

Genes: FNOD_RS07070, FNOD_RS07025, FNOD_RS08630, FNOD_RS08075, FNOD_RS00765, FNOD_RS07590, FNOD_RS02160, FNOD_RS07075, FNOD_RS01565, FNOD_RS02155, FNOD_RS02150

Subsystem: Galactose metabolism